Pathway: Valine, leucine and isoleucine biosynthesis - Haemophilus influenzae Rd KW20 (serotype d)
KEGG pathway hin00290
Organism: Haemophilus influenzae Rd KW20 (serotype d) (Prokaryotes > Bacteria > other Gammaproteobacteria > Haemophilus)
The steps and any description are KEGG's general ones. This genome's genes are matched to them by orthology.
Class: Metabolism > Amino acid metabolism

[Valine/isoleucine biosynthesis, pyruvate => valine / 2-oxobutanoate => isoleucine (module M00019, complete in this genome)]
Step 1: Pyruvate => (S)-2-Acetolactate. (S)-2-Acetolactate + CO2 <=> 2 Pyruvate (R00226, EC 2.2.1.6). Catalysed by acetolactate synthase I/II/III large subunit: HI_0737, HI_1585; acetolactate synthase I/III small subunit: HI_1584.
Step 2: (S)-2-Acetolactate <=> 3-Hydroxy-3-methyl-2-oxobutanoic acid (R05071, EC 1.1.1.86). Catalysed by ketol-acid reductoisomerase: HI_0682.
Step 3: 3-Hydroxy-3-methyl-2-oxobutanoic acid <=> (R)-2,3-Dihydroxy-3-methylbutanoate. (R)-2,3-Dihydroxy-3-methylbutanoate + NADP+ <=> 3-Hydroxy-3-methyl-2-oxobutanoic acid + NADPH + H+ (R04440, EC 1.1.1.86). Catalysed by ketol-acid reductoisomerase: HI_0682.
Alternative to steps 2-3: (S)-2-Acetolactate => (R)-2,3-Dihydroxy-3-methylbutanoate. (R)-2,3-Dihydroxy-3-methylbutanoate + NADP+ <=> (S)-2-Acetolactate + NADPH + H+ (R04439, EC 1.1.1.86). Catalysed by ketol-acid reductoisomerase: HI_0682.
Step 4: (R)-2,3-Dihydroxy-3-methylbutanoate => 3-Methyl-2-oxobutanoic acid. (R)-2,3-Dihydroxy-3-methylbutanoate <=> 3-Methyl-2-oxobutanoic acid + H2O (R04441, EC 4.2.1.9). Catalysed by dihydroxy-acid dehydratase: HI_0738.
Step 5: 3-Methyl-2-oxobutanoic acid => L-Valine. L-Valine + 2-Oxoglutarate <=> 3-Methyl-2-oxobutanoic acid + L-Glutamate (R01214, EC 2.6.1.42). Catalysed by branched-chain amino acid aminotransferase: HI_1193.
Step 6: New starting compound: 2-Oxobutanoate => (S)-2-Aceto-2-hydroxybutanoate. Pyruvate + 2-Oxobutanoate <=> (S)-2-Aceto-2-hydroxybutanoate + CO2 (R08648, EC 2.2.1.6). Catalysed by acetolactate synthase I/II/III large subunit: HI_0737, HI_1585; acetolactate synthase I/III small subunit: HI_1584.
Step 7: (S)-2-Aceto-2-hydroxybutanoate <=> (R)-3-Hydroxy-3-methyl-2-oxopentanoate (R05069, EC 1.1.1.86). Catalysed by ketol-acid reductoisomerase: HI_0682.
Step 8: (R)-3-Hydroxy-3-methyl-2-oxopentanoate <=> (R)-2,3-Dihydroxy-3-methylpentanoate. (R)-2,3-Dihydroxy-3-methylpentanoate + NADP+ <=> (R)-3-Hydroxy-3-methyl-2-oxopentanoate + NADPH + H+ (R05068, EC 1.1.1.86). Catalysed by ketol-acid reductoisomerase: HI_0682.
Step 9: (R)-2,3-Dihydroxy-3-methylpentanoate => (S)-3-Methyl-2-oxopentanoic acid. (R)-2,3-Dihydroxy-3-methylpentanoate <=> (S)-3-Methyl-2-oxopentanoic acid + H2O (R05070, EC 4.2.1.9). Catalysed by dihydroxy-acid dehydratase: HI_0738.
Step 10: (S)-3-Methyl-2-oxopentanoic acid => L-Isoleucine. L-Isoleucine + 2-Oxoglutarate <=> (S)-3-Methyl-2-oxopentanoic acid + L-Glutamate (R02199, EC 2.6.1.42). Catalysed by branched-chain amino acid aminotransferase: HI_1193.

[Leucine biosynthesis, 2-oxoisovalerate => 2-oxoisocaproate (module M00432, complete in this genome)]
Step 1: 3-Methyl-2-oxobutanoic acid + Acetyl-CoA => alpha-Isopropylmalate. alpha-Isopropylmalate + CoA <=> Acetyl-CoA + 3-Methyl-2-oxobutanoic acid + H2O (R01213, EC 2.3.3.13). Catalysed by 2-isopropylmalate synthase: HI_0986.
Step 2: alpha-Isopropylmalate <=> (2R,3S)-3-Isopropylmalate. alpha-Isopropylmalate <=> 2-Isopropylmaleate + H2O (R03968, EC 4.2.1.33). Catalysed by 3-isopropylmalate/(R)-2-methylmalate dehydratase large subunit: HI_0988; 3-isopropylmalate/(R)-2-methylmalate dehydratase small subunit: HI_0989. Then: (2R,3S)-3-Isopropylmalate <=> 2-Isopropylmaleate + H2O (R04001, EC 4.2.1.33). Catalysed by 3-isopropylmalate/(R)-2-methylmalate dehydratase large subunit: HI_0988; 3-isopropylmalate/(R)-2-methylmalate dehydratase small subunit: HI_0989.
Step 3: (2R,3S)-3-Isopropylmalate => 4-Methyl-2-oxopentanoate. (2R,3S)-3-Isopropylmalate + NAD+ <=> (2S)-2-Isopropyl-3-oxosuccinate + NADH + H+ (R04426, EC 1.1.1.85). Catalysed by 3-isopropylmalate dehydrogenase: HI_0987. Then: 4-Methyl-2-oxopentanoate + CO2 <=> (2S)-2-Isopropyl-3-oxosuccinate (R01652). Non-enzymatic.

[Isoleucine biosynthesis, pyruvate => 2-oxobutanoate (module M00535, partly present)]
Step 1: Pyruvate => (R)-2-Methylmalate. Reaction R07399. No gene is listed for this step.
Step 2: (R)-2-Methylmalate => 2-Methylmaleate. (R)-2-Methylmalate <=> 2-Methylmaleate + H2O (R03896, EC 4.2.1.35). Catalysed by 3-isopropylmalate/(R)-2-methylmalate dehydratase large subunit: HI_0988; 3-isopropylmalate/(R)-2-methylmalate dehydratase small subunit: HI_0989.
Step 3: 2-Methylmaleate => D-erythro-3-Methylmalate. 2-Methylmaleate + H2O <=> D-erythro-3-Methylmalate (R03898, EC 4.2.1.35). Catalysed by 3-isopropylmalate/(R)-2-methylmalate dehydratase large subunit: HI_0988; 3-isopropylmalate/(R)-2-methylmalate dehydratase small subunit: HI_0989.
Step 4: D-erythro-3-Methylmalate => 2-Oxobutanoate. 2-Oxobutanoate + CO2 + NADH + H+ <=> D-erythro-3-Methylmalate + NAD+ (R00994, EC 1.1.1.85). Catalysed by 3-isopropylmalate dehydrogenase: HI_0987.

[Further reactions]
L-Threonine => 2-Oxobutanoate. L-Threonine <=> 2-Oxobutanoate + Ammonia (R00996, EC 4.3.1.19). Catalysed by threonine dehydratase: HI_0738.1.
3-Methyl-2-oxobutanoic acid <=> L-Valine. L-Valine + Pyruvate <=> 3-Methyl-2-oxobutanoic acid + L-Alanine (R01215, EC 2.6.1.66). Catalysed by alanine-synthesizing transaminase: HI_0286.
L-Leucine <=> 4-Methyl-2-oxopentanoate. L-Leucine + 2-Oxoglutarate <=> 4-Methyl-2-oxopentanoate + L-Glutamate (R01090, EC 2.6.1.42). Catalysed by branched-chain amino acid aminotransferase: HI_1193.

[Modules complete in this genome]
Valine/isoleucine biosynthesis, pyruvate => valine / 2-oxobutanoate => isoleucine (M00019)
Isoleucine biosynthesis, threonine => 2-oxobutanoate => isoleucine (M00570)
Leucine biosynthesis, 2-oxoisovalerate => 2-oxoisocaproate (M00432)
